model_3HP (SysBioChalmers/workshops): Pyrimidine metabolism
Organism: Saccharomyces cerevisiae S288C
57 reactions and 37 genes.

reaction | equation | compartment | EC | gene rule | PMID
ATPase, cytosolic | ATP [cytoplasm] + H2O [cytoplasm] → ADP [cytoplasm] + H+ [extracellular] + phosphate [cytoplasm] | several | 3.6.1.5, 3.6.3.6 | (PMP1 and PMP2 and PMA1) or (PMP1 and PMP2 and PMA2) or YND1 | -
carbamoyl-phosphate synthase (glutamine-hydrolysing) | 2 ATP + bicarbonate + H2O + L-glutamine → 2 ADP + carbamoyl phosphate + 2 H+ + L-glutamate + phosphate | cytoplasm | 2.1.3.2, 6.3.5.5 | URA2 and CPA2 and CPA1 | -
aspartate carbamoyltransferase | carbamoyl phosphate + L-aspartate → H+ + N-carbamoyl-L-aspartate + phosphate | cytoplasm | 2.1.3.2, 6.3.5.5 | URA2 | -
dihydroorotase | (S)-dihydroorotate + H2O ⇌ H+ + N-carbamoyl-L-aspartate | cytoplasm | 3.5.2.3 | URA4 | -
cytidine deaminase | cytidine + H+ + H2O → ammonium + uridine | cytoplasm | 3.5.4.5 | CDD1 | -
uridine kinase (ATP:uridine) | ATP + uridine → ADP + H+ + UMP | cytoplasm | 2.7.1.48 | DAS2 or URK1 | -
UMP kinase | ATP + UMP → ADP + UDP | cytoplasm | 2.7.4.14 | URA6 | -
uridine kinase (GTP:uridine) | GTP + uridine → GDP + H+ + UMP | cytoplasm | 2.7.1.48 | DAS2 or URK1 | -
uridine hydrolase | H2O + uridine → D-ribose + uracil | cytoplasm | 3.2.2.3 | URH1 | -
uracil phosphoribosyltransferase | PRPP + uracil → diphosphate + UMP | cytoplasm | 2.4.2.9 | FUR1 | -
cytidine kinase (GTP) | cytidine + GTP → CMP + GDP + H+ | cytoplasm | 2.7.1.48 | URK1 | -
cytosine deaminase | cytosine + H+ + H2O → ammonium + uracil | cytoplasm | 3.5.4.1 | FCY1 | -
dCMP deaminase | dCMP + H+ + H2O ⇌ ammonium + dUMP | cytoplasm | 3.5.4.12 | DCD1 | -
thymidylate synthase | 5,10-methylenetetrahydrofolate + dUMP → dihydrofolic acid + dTMP | cytoplasm | 2.1.1.45 | CDC21 | -
dTMP kinase | ATP + dTMP → ADP + dTDP | cytoplasm | 2.7.4.9 | CDC8 | -
nucleoside diphosphate kinase | ATP + dTDP → ADP + dTTP | cytoplasm | 2.7.4.6 | YNK1 | -
uridylate kinase (dUMP) | ATP + dUMP → ADP + dUDP | cytoplasm | 2.7.4.14 | URA6 | -
nucleoside diphosphate kinase | ATP + dUDP ⇌ ADP + dUTP | cytoplasm | 2.7.4.6 | YNK1 | -
dUTP diphosphatase | dUTP + H2O → diphosphate + dUMP + H+ | cytoplasm | 3.6.1.23 | HAM1 or DUT1 | -
deoxycytidine deaminase | deoxycytidine + H+ + H2O → 2'-deoxyuridine + ammonium | cytoplasm | 3.5.4.5 | CDD1 | -
dihydoorotic acid dehydrogenase | (S)-dihydroorotate + fumarate → orotate + succinate | cytoplasm | 1.3.98.1 | URA1 | -
orotate phosphoribosyltransferase | diphosphate + orotidine 5'-(dihydrogen phosphate) ⇌ orotate + PRPP | cytoplasm | 2.4.2.10 | URA5 or URA10 | -
L-allo-threonine dehydrogenase | L-allothreonine + NADP(+) ⇌ H+ + L-2-amino-3-oxobutanoate + NADPH | cytoplasm | 1.1.1.381 | ORA1 | -
L-serine dehydrogenase | L-serine + NADP(+) → H+ + L-alpha-formylglycine + NADPH | cytoplasm | 1.1.1.381 | ORA1 | -
nucleoside diphosphatase | ADP + H2O → AMP + H+ + phosphate | cytoplasm | 3.6.1.5 | YND1 | -
nucleoside diphosphatase | GDP + H2O → GMP + H+ + phosphate | cytoplasm | 3.6.1.5 | YND1 | -
nucleoside diphosphatase | H2O + UDP → H+ + phosphate + UMP | cytoplasm | 3.6.1.5 | YND1 | -
nucleoside diphosphate kinase | ATP + GDP → ADP + GTP | cytoplasm | 2.7.4.6 | YNK1 | -
nucleoside diphosphate kinase | ATP + dIDP ⇌ ADP + dITP | cytoplasm | 2.7.4.6 | YNK1 | -
nucleoside triphosphatase | GTP + H2O → GDP + H+ + phosphate | cytoplasm | 3.6.1.5 | FUN12 or DNM1 or YND1 | -
nucleoside-diphosphate kinase (ATP:UDP) | ATP + UDP → ADP + UTP | cytoplasm | 2.7.4.6 | YNK1 | -
CTP synthase (glutamine) | ATP + H2O + L-glutamine + UTP → ADP + CTP + 2 H+ + L-glutamate + phosphate | cytoplasm | 6.3.4.2 | URA7 or URA8 | -
nucleoside triphosphatase | CTP + H2O → CDP + H+ + phosphate | cytoplasm | 3.6.1.5 | YND1 | -
nucleoside diphosphatase | CDP + H2O → CMP + H+ + phosphate | cytoplasm | 3.6.1.5 | YND1 | -
nucleoside diphosphate kinase | ATP + CDP → ADP + CTP | cytoplasm | 2.7.4.6 | YNK1 | -
ribonucleotide reductase | CDP + TRX1 → dCDP + H2O + TRX1 disulphide | cytoplasm | 1.17.4.1 | RNR1 or RNR4 or RNR3 or RNR2 | -
nucleoside diphosphate kinase | ATP + dCDP → ADP + dCTP | cytoplasm | 2.7.4.6 | YNK1 | -
dCTP deaminase | dCTP + H+ + H2O → ammonium + dUTP | cytoplasm | 3.5.4.12 | DCD1 | -
CTP synthase (NH3) | ammonium + ATP + UTP → ADP + CTP + 2 H+ + phosphate | cytoplasm | 6.3.4.2 | URA7 or URA8 | -
nucleoside triphosphatase | H2O + UTP → H+ + phosphate + UDP | cytoplasm | 3.6.1.5 | YND1 | -
orotidine-5'-phosphate decarboxylase | H+ + orotidine 5'-(dihydrogen phosphate) → CO2 + UMP | cytoplasm | 4.1.1.23 | URA3 | -
purine-nucleoside phosphorylase | nicotinamide ribose + phosphate → alpha-D-ribose 1-phosphate(2-) + H+ + nicotinamide | cytoplasm | 2.4.2.1, 2.4.2.28, 3.2.2.3 | URH1 and MEU1 and PNP1 | -
guanosine phosphorylase | guanosine + phosphate ⇌ alpha-D-ribose 1-phosphate(2-) + guanine | cytoplasm | 2.4.2.1 | PNP1 | -
inosine phosphorylase | inosine + phosphate ⇌ alpha-D-ribose 1-phosphate(2-) + hypoxanthine | cytoplasm | 2.4.2.1 | PNP1 | -
guanosine phosphorylase | guanosine + phosphate ⇌ alpha-D-ribose 1-phosphate(2-) + guanine | mitochondrion | 2.4.2.1 | PNP1 | -
ribonucleotide reductase | ADP + TRX1 → dADP + H2O + TRX1 disulphide | cytoplasm | 1.17.4.1 | RNR1 or RNR4 or RNR3 or RNR2 | -
nucleoside diphosphate kinase | ATP + dADP → ADP + dATP | cytoplasm | 2.7.4.6 | YNK1 | -
ribonucleotide reductase | ADP + TRX1 → dADP + H2O + TRX1 disulphide | nucleus | 1.17.4.1 | RNR1 or RNR4 or RNR3 or RNR2 | -
ribonucleotide reductase | CDP + TRX1 → dCDP + H2O + TRX1 disulphide | nucleus | 1.17.4.1 | RNR1 or RNR4 or RNR3 or RNR2 | -
ribonucleotide reductase | GDP + TRX1 → dGDP + H2O + TRX1 disulphide | cytoplasm | 1.17.4.1 | RNR1 or RNR4 or RNR3 or RNR2 | -
nucleoside diphosphate kinase | ATP + dGDP → ADP + dGTP | cytoplasm | 2.7.4.6 | YNK1 | -
ribonucleotide reductase | GDP + TRX1 → dGDP + H2O + TRX1 disulphide | nucleus | 1.17.4.1 | RNR1 or RNR4 or RNR3 or RNR2 | -
UMP kinase | ATP + UMP → ADP + UDP | nucleus | 2.7.4.14 | URA6 | -
uridylate kinase (dUMP) | ATP + dUMP → ADP + dUDP | nucleus | 2.7.4.14 | URA6 | -
nucleoside diphosphatase | H2O + IDP → H+ + IMP + phosphate | cytoplasm | 3.6.1.5 | YND1 | -
nucleoside diphosphate kinase | ATP + IDP → ADP + ITP | cytoplasm | 2.7.4.6 | YNK1 | -
nucleoside triphosphatase | H2O + ITP → H+ + IDP + phosphate | cytoplasm | 3.6.1.5 | YND1 | -